De Novo Triacylglycerol Biosynthesis TG(10:0/i-18:0/i-20:0) (SMP0105195, PW106236)

Organism: Rattus norvegicus
Category: Metabolic

Description
A triglyceride (TG, triacylglycerol, TAG, or triacylglyceride) is an ester derived from glycerol and three fatty acids. Triglycerides are the main constituents of body fat in humans and other animals, as well as vegetable fat. They are also present in the blood to enable the bidirectional transference of adipose fat and blood glucose from the liver, and are a major component of human skin oils (Wikipedia). De novo biosynthesis of triglycerides is also known as the phosphatidic acid pathway, and it is mainly associated with the liver and adipose tissue. All membrane-localized enzymes are coloured dark green in the image. First, dihydroxyacetone phosphate (or glycerone phosphate) from glycolysis is used by the cytosolic enzyme glycerol-3-phosphate dehydrogenase [NAD(+)] to synthesize sn-glycerol 3-phosphate. Second, the mitochondrial outer membrane enzyme glycerol-3-phosphate acyltransferase esterifies an acyl-group to the sn-1 position of sn-glycerol 3-phosphate to form 1-acyl-sn-glycerol 3-phosphate (lysophosphatidic acid or LPA). The next three steps are localized to the endoplasmic reticulum membrane. The enzyme 1-acyl-sn-glycerol-3-phosphate acyltransferase converts LPA into phosphatidic acid (1,2-diacyl-sn-glycerol 3-phosphate) by esterifying an acyl-group to the sn-2 position of the glycerol backbone. Next, magnesium-dependent phosphatidate phosphatase catalyzes the conversion of phosphatidic acid into diacylglycerol. Last, the enzyme diacylglycerol O-acyltransferase synthesizes triacylglycerol from diacylglycerol and a fatty acyl-CoA.

Reactions and transport
1. NADH + Dihydroxyacetone phosphate + Hydrogen Ion => NAD + Glycerol 3-phosphate; catalysed by Glycerol-3-phosphate dehydrogenase [NAD(+)], cytoplasmic (Gpd1l)
2. Decanoyl-CoA + Glycerol 3-phosphate => Coenzyme A + LPA(10:0/0:0); catalysed by Glycerol-3-phosphate acyltransferase 2, mitochondrial (Gpat2)
3. Transport: LPA(10:0/0:0) [Mitochondrial Outer Membrane] => LPA(10:0/0:0) [Endoplasmic Reticulum Membrane]
4. Isooctadecanoyl-CoA + LPA(10:0/0:0) => Coenzyme A + PA(10:0/i-18:0); catalysed by 1-acylglycerol-3-phosphate O-acyltransferase 1
5. Water + PA(10:0/i-18:0) => DG(10:0/i-18:0/0:0) + Phosphate; catalysed by Lipin 2
6. DG(10:0/i-18:0/0:0) + Isoeicosanoyl-CoA => Coenzyme A + TG(10:0/i-18:0/i-20:0); catalysed by Diacylglycerol O-acyltransferase (Dgat1)

Linked pathways
Glycolysis via Dihydroxyacetone phosphate

Proteins
Glycerol-3-phosphate dehydrogenase [NAD(+)] (Gpd1l, D3ZAP9); Glycerol-3-phosphate acyltransferase 2, mitochondrial (Gpat2, D3ZI76); 1-acylglycerol-3-phosphate O-acyltransferase 1; Lipin 2; Diacylglycerol O-acyltransferase 1 (Dgat1, Q9ERM3)

Metabolites
Coenzyme A; DG(10:0/i-18:0/0:0); Decanoyl-CoA; Dihydroxyacetone phosphate; Glycerol 3-phosphate; Hydrogen Ion; Isoeicosanoyl-CoA; Isooctadecanoyl-CoA; LPA(10:0/0:0); NAD; NADH; PA(10:0/i-18:0); Phosphate; TG(10:0/i-18:0/i-20:0); Water